135 (SBRG/bigg_models): Folate Metabolism
Organism: an organism or community that the file does not name
9 reactions and 10 genes.

reaction | equation | compartment | EC | gene rule | PMID
Glycolaldehyde dehydrogenase | NAD+ + Glycolaldehyde + H2O → NADH + 2 H+ + Glycolate | cytosol | 1.2.1.21 | ECIAI1_1410 | -
Aminomethyltransferase | H+ + 5-Formyltetrahydrofolate → H2O + 5,10-Methenyltetrahydrofolate | cytosol | 2.1.2.10 | ECIAI1_3031 | -
Methenyltetrahydrofolate cyclohydrolase | H2O + 5,10-Methenyltetrahydrofolate ⇌ 10-Formyltetrahydrofolate + H+ | cytosol | 1.5.1.15, 3.5.4.9 | ECIAI1_0531 | -
Formyltetrahydrofolate deformylase | 10-Formyltetrahydrofolate + H2O → Formate + 5,6,7,8-Tetrahydrofolate + H+ | cytosol | 3.5.1.10 | ECIAI1_1252 | -
Formate-tetrahydrofolate ligase | 5,6,7,8-Tetrahydrofolate + Formate + ATP → Phosphate + ADP + 10-Formyltetrahydrofolate | cytosol | 6.3.4.3 | - | -
Glycine Cleavage System | NAD+ + 5,6,7,8-Tetrahydrofolate + Glycine → NADH + Ammonium + CO2 + 5,10-Methylenetetrahydrofolate | cytosol | 1.4.4.2, 1.8.1.4, 2.1.2.10 | ECIAI1_3023 and ECIAI1_3022 and ECIAI1_3024 and ECIAI1_0114 | -
Methylenetetrahydrofolate dehydrogenase (NADP) | NADP+ + 5,10-Methylenetetrahydrofolate ⇌ 5,10-Methenyltetrahydrofolate + NADPH | cytosol | 1.5.1.5 | ECIAI1_0531 | -
Tetrahydrofolate aminomethyltransferase | 5,10-Methenyltetrahydrofolate + H2O → H+ + 5-Formyltetrahydrofolate | cytosol | 2.1.2.10 | ECIAI1_2604 | -
5,10-methylenetetrahydrofolate reductase (NADH) | 2 H+ + 5,10-Methylenetetrahydrofolate + NADH → NAD+ + 5-Methyltetrahydrofolate | cytosol | 1.5.1.20 | ECIAI1_4150 | -

Genes: ECIAI1_3031, ECIAI1_1252, ECIAI1_1410, ECIAI1_3023, ECIAI1_3022, ECIAI1_3024, ECIAI1_0114, ECIAI1_0531, ECIAI1_4150, ECIAI1_2604